SRR9205709.asm1 (Gibbons-Lab/2021_microbiome_course_data): Reactions with no subsystem
Organism: an organism or community that the file does not name
46 reactions and 35 genes.

reaction | equation | compartment | EC | gene rule | PMID
AALDH: Aryl alcohol dehydrogenase | NADH + Phenylacetaldehyde <=> NAD+ + Phenylethyl alcohol | cytosol | - | k141_62_99 | -
ADSELR: Phosphoadenylyl selenate reductase  thioredoxin | 3'-Phosphoadenylylselenate + Reduced thioredoxin => 2 H+ + Adenosine 3',5'-bisphosphate + Selenite + Oxidized thioredoxin | cytosol | - | k141_114_46 or k141_98_120 | -
AHMMPS2: Phosphomethylpyrimidine synthase | 5-amino-1-(5-phospho-D-ribosyl)imidazole + S-Adenosyl-L-methionine => 4-Amino-2-methyl-5-phosphomethylpyrimidine + Carbon monoxide + 5'-Deoxyadenosine + Formate + H+ + L-Methionine | cytosol | - | k141_38_112 | -
AHMMPDPT: 4-amino-5-hydroxymethyl-2-methylpyrimidine 5-phosphotransferase (ATP) | 4-Amino-2-methyl-5-phosphomethylpyrimidine + ATP => 2-Methyl-4-amino-5-hydroxymethylpyrimidine diphosphate + ADP + H+ | cytosol | - | - | -
Growth: Biomass reaction | 0.000223 10-Formyltetrahydrofolate + 0.513689 L-Alanine + 0.000223 S-Adenosyl-L-methionine + 0.295792 L-Arginine + 0.241055 L-Asparagine + 0.241055 L-Aspartate + 54.1248 ATP + 0.005205 Calcium + 0.005205 Chloride + 0.000576 CoA + 0.0001 Co2+ + 0.133508 CTP + 0.000709 Copper + 0.09158 L-Cysteine + 0.026166 DATP + 0.027017 DCTP + 0.027017 DGTP + 0.026166 DTTP + 0.000223 FAD + 0.006715 Fe2+ + 0.007808 Iron (Fe3+) + 0.26316 L-Glutamine + 0.26316 L-Glutamate + 0.612638 Glycine + 0.215096 GTP + 48.6015 H2O + 0.094738 L-Histidine + 0.290529 L-Isoleucine + 0.195193 Potassium + 0.450531 L-Leucine + 0.343161 L-Lysine + 0.153686 L-Methionine + 0.008675 Magnesium + 0.000223 5,10-Methylenetetrahydrofolate + 0.000691 Manganese + 0.0001 Menaquinol 8 + 0.001831 NAD+ + 0.000447 NADP+ + 0.185265 L-Phenylalanine + 0.221055 L-Proline + 0.000223 Pyridoxal 5'-phosphate + 0.000223 Riboflavin C17H20N4O6 + 0.215792 L-Serine + 0.004338 Sulfate + 0.000223 5,6,7,8-Tetrahydrofolate + 0.000223 Thiamine diphosphate + 0.253687 L-Threonine + 0.056843 L-Tryptophan + 0.137896 L-Tyrosine + 0.1 Undecaprenyl-diphospho-N-acetylmuramoyl-(N-acetylglucosamine)-L-ala-D-glu-meso-2,6-diaminopimeloyl-D-ala-D-ala + 0.144104 UTP + 0.423162 L-Valine + 0.000341 Zinc => 53.95 ADP + 53.95 H+ + 53.9457 Phosphate + 0.773903 Diphosphate | cytosol | - | - | -
ALCDpp: Alcohol dehydrogenase  forward rxn  ethanol   acetaldehyde | Ethanol + Pyrroloquinoline-quinone => Acetaldehyde + Reduced pyrroloquinoline-quinone | periplasm | - | - | -
ANSN: Anthranilate synthase (NH3) | Chorismate + Ammonia => Anthranilate + H2O + Pyruvate | cytosol | - | k141_68_86 and k141_68_87 | -
ACLSa_1: Pyruvate acetaldehydetransferase (decarboxylating) | 2 H+ + Pyruvate + Thiamine diphosphate => 2-(alpha-Hydroxyethyl)thiamine diphosphate + CO2 | cytosol | - | k141_119_61 and k141_32_143 | -
ACHBS2: 2-aceto-2-hydroxybutanoate synthase | 2-(alpha-Hydroxyethyl)thiamine diphosphate + 2-Oxobutanoate => (S)-2-Aceto-2-hydroxybutanoate + H+ + Thiamine diphosphate | cytosol | - | k141_119_61 and k141_32_143 | -
PDC | 2-(alpha-Hydroxyethyl)thiamine diphosphate <=> Acetaldehyde + Thiamine diphosphate | cytosol | - | - | -
ACLSb_1: Acetolactate synthase | 2-(alpha-Hydroxyethyl)thiamine diphosphate + Pyruvate => (S)-2-Acetolactate + H+ + Thiamine diphosphate | cytosol | - | k141_119_61 and k141_32_143 | -
ALAD_L2: L-alanine dehydrogenase | 2 H+ + NADH + Ammonia + Pyruvate => L-Alanine + H2O + NAD+ | cytosol | - | k141_31_20 | -
ASPO5_2: L-aspartate oxidase (deaminating; oxaloacetate) | L-Aspartate + H2O + O2 => Hydrogen peroxide + H+ + Ammonia + Oxaloacetate | cytosol | - | k141_90_99 | -
CATpp: Catalase  periplasm | 2 Hydrogen peroxide => 2 H2O + O2 | periplasm | - | k141_32_56 | -
CTPS1_2: CTP synthase (NH3) | ATP + Ammonia + UTP => ADP + CTP + H+ + Phosphate | cytosol | - | k141_38_188 | -
FGFT | N2-Formyl-N1-(5-phospho-D-ribosyl)glycinamide + 2 H+ + 5,6,7,8-Tetrahydrofolate => N1-(5-Phospho-D-ribosyl)glycinamide + H2O + 5,10-Methenyltetrahydrofolate | cytosol | - | k141_14_120 or k141_38_53 | -
FLDR: Flavodoxin reductase (NADPH) | Flavodoxin (oxidized) - obsolete + H+ + NADPH => Flavodoxin (reduced) - obsolete + NADP+ | cytosol | 1.19.1.1 | k141_23_33 or k141_68_71 | -
GALM: Aldose 1 epimerase | D-Galactose <=> Alpha D galactose | cytosol | - | k141_29_26 | -
GALK2: Galactokinase | Alpha D galactose + ATP => ADP + Alpha-D-Galactose 1-phosphate + H+ | cytosol | - | k141_29_24 | -
GLNS_1: Glutamine synthetase | ATP + L-Glutamate + Ammonia => ADP + L-Glutamine + Phosphate | cytosol | - | k141_103_161 or k141_68_99 | -
GLUTRS_2: Glutamyl tRNA synthetase | ATP + L-Glutamate + TRNA (Glu) => AMP + L-Glutamyl-tRNA(Glu) + Diphosphate | cytosol | - | k141_18_10 | -
HISTDa_1: Histidinol dehydrogenase | L-Histidinol + NAD+ => 2 H+ + L-Histidinal + NADH | cytosol | - | k141_114_64 | -
HISTDb_1: Histidinal dehydrogenase | H2O + L-Histidinal + NAD+ => H+ + L-Histidine + NADH | cytosol | - | k141_114_64 | -
HMBS_1: Hydroxymethylbilane synthase | H2O + 4 Porphobilinogen => 4 H+ + Hydroxymethylbilane + 4 Ammonia | cytosol | - | - | -
MECDPDH3_syn: 2C-methyl-D-erythritol 2,4 cyclodiphosphate dehydratase (FRDX) | 2-C-methyl-D-erythritol 2,4-cyclodiphosphate + 2 Reduced ferredoxin + H+ => 2 Oxidized ferredoxin + 1-hydroxy-2-methyl-2-(E)-butenyl 4-diphosphate + H2O | cytosol | - | k141_4_54 | -
NADHPO: NADH peroxidase | Hydrogen peroxide + H+ + NADH => 2 H2O + NAD+ | cytosol | 1.11.1.1 | k141_4_28 or (k141_4_344 and k141_4_345) | -
NOX: NADH oxidase | H+ + NADH + O2 => Hydrogen peroxide + NAD+ | cytosol | 1.6.3.1, 1.6.3.3 | k141_4_28 or k141_57_22 | -
NPHSa: Naphthoate synthase a | H+ + O-Succinylbenzoyl-CoA => 1,4-Dihydroxy-2-naphthoyl-CoA + H2O | cytosol | - | k141_45_67 | -
NPHSb: Naphthoate synthase b | 1,4-Dihydroxy-2-naphthoyl-CoA + H2O => CoA + 1,4-Dihydroxy-2-naphthoate + H+ | cytosol | - | - | -
PDX5PSa: Pyrodoxine-5-phosphate synthase a | NAD+ + O-Phospho-4-hydroxy-L-threonine => 2-Amino-3-oxo-4-phosphonooxybutyrate + H+ + NADH | cytosol | - | k141_79_71 | -
PDX5PSb: Pyrodoxine-5-phosphate synthase b | 2-Amino-3-oxo-4-phosphonooxybutyrate + H+ => 3-Amino-2-oxopropyl phosphate + CO2 | cytosol | - | - | -
PDX5PSc: Pyrodoxine-5-phosphate synthase c | 3-Amino-2-oxopropyl phosphate + 1-deoxy-D-xylulose 5-phosphate <=> 2 H2O + H+ + Pyridoxine 5'-phosphate + Phosphate | cytosol | - | k141_57_246 | -
PREN: Prenyl transferase | Farnesyl diphosphate + 4 Isopentenyl diphosphate => All-trans-Heptaprenyl diphosphate + 4 Diphosphate | cytosol | - | k141_90_10 | -
TRPS3_1: Tryptophan synthase | C'-(3-Indolyl)-glycerol 3-phosphate => Glyceraldehyde 3-phosphate + Indole | cytosol | - | k141_68_82 and k141_68_88 | -
TRPS2_1: Tryptophan synthase | Indole + L-Serine <=> H2O + L-Tryptophan | cytosol | - | k141_68_82 and k141_68_88 | -
araphe3: Aromatic amino acid aminotransferase phenylalanine | Indolepyruvate + L-Phenylalanine <=> Phenylpyruvate + L-Tryptophan | cytosol | - | k141_83_6 | -
araphe1: Aromatic amino acid aminotransferase phenylalanine | 4-Methyl-2-oxopentanoate + L-Phenylalanine <=> L-Leucine + Phenylpyruvate | cytosol | - | k141_83_6 | -
aratry1: Aromatic amino acid aminotransferase tryptophan | 4-Methyl-2-oxopentanoate + L-Tryptophan <=> Indolepyruvate + L-Leucine | cytosol | - | k141_83_6 | -
aratry2: Aromatic amino acid aminotransferase tryptophan | (S)-3-Methyl-2-oxopentanoate + L-Tryptophan <=> L-Isoleucine + Indolepyruvate | cytosol | - | k141_83_6 | -
araphe2: Aromatic amino acid aminotransferase phenylalanine | (S)-3-Methyl-2-oxopentanoate + L-Phenylalanine <=> L-Isoleucine + Phenylpyruvate | cytosol | - | k141_83_6 | -
aratyr2: Aromatic amino acid aminotransferase tyrosine | (S)-3-Methyl-2-oxopentanoate + L-Tyrosine <=> 3-(4-Hydroxyphenyl)pyruvate + L-Isoleucine | cytosol | - | k141_83_6 | -
aratyr1: Aromatic amino acid aminotransferase tyrosine | 4-Methyl-2-oxopentanoate + L-Tyrosine <=> 3-(4-Hydroxyphenyl)pyruvate + L-Leucine | cytosol | - | k141_83_6 | -
aratyr3: Aromatic amino acid aminotransferase tyrosine | Phenylpyruvate + L-Tyrosine <=> 3-(4-Hydroxyphenyl)pyruvate + L-Phenylalanine | cytosol | - | k141_83_6 | -
aratyr4: Aromatic amino acid aminotransferase tyrosine | Indolepyruvate + L-Tyrosine <=> 3-(4-Hydroxyphenyl)pyruvate + L-Tryptophan | cytosol | - | k141_83_6 | -
GOR1: Glycine oxidoreductase (NADH) | Glyoxylate + 2 H+ + NADH + Ammonia => Glycine + H2O + NAD+ | cytosol | - | k141_31_20 | -
GOX: Glycine oxidase | Glycine + H2O + O2 => Glyoxylate + Hydrogen peroxide + H+ + Ammonia | cytosol | - | k141_38_111 | -